Pathway: Metabolic pathways - Scedosporium apiospermum (part 7 of 8)
KEGG pathway sapo01100
Organism: Scedosporium apiospermum (Eukaryotes > Fungi > Ascomycetes > Sordariomycetes)
Projected from a reference pathway through KEGG orthologs, so not all of it need apply to this organism.

## Further reactions
  Nicotinate D-ribonucleoside <=> Nicotinate. Nicotinate D-ribonucleoside + H2O <=> Nicotinate + D-Ribose (R10046, EC 3.2.2.3). Catalysed by uridine nucleosidase: SAPIO_CDS0738.
  NAD+ <=> NADP+. ATP + NAD+ <=> ADP + NADP+ (R00104, EC 2.7.1.23). Catalysed by NAD+ kinase: SAPIO_CDS10418, SAPIO_CDS3098.
  NAD+ <=> NADP+. NADPH + NAD+ + H+ <=> NADP+ + NADH + H+ (R13176, EC 7.1.1.1). Catalysed by proton-translocating NAD(P)+ transhydrogenase: SAPIO_CDS8351.
  dGDP <=> dGTP. dGTP + Pyruvate <=> dGDP + Phosphoenolpyruvate (R01858, EC 2.7.1.40). Catalysed by pyruvate kinase: SAPIO_CDS6093, SAPIO_CDS8576.
  dGDP <=> dGMP. ATP + dGMP <=> ADP + dGDP (R02090, EC 2.7.4.8). Catalysed by guanylate kinase: SAPIO_CDS0946.
  dCDP <=> dCMP. ATP + dCMP <=> ADP + dCDP (R01665, EC 2.7.4.14). Catalysed by UMP-CMP kinase: SAPIO_CDS3362.
  Links Enzyme N6-(lipoyl)lysine + 4-Methyl-2-oxopentanoate and [Dihydrolipoyllysine-residue (2-methylpropanoyl)transferase] S-(3-methylbutanoyl)dihydrolipoyllysine. 4-Methyl-2-oxopentanoate + Enzyme N6-(lipoyl)lysine <=> [Dihydrolipoyllysine-residue (2-methylpropanoyl)transferase] S-(3-methylbutanoyl)dihydrolipoyllysine + CO2 (R01702, EC 1.2.4.4). Catalysed by 2-oxoisovalerate dehydrogenase E1 component subunit alpha: SAPIO_CDS10564, SAPIO_CDS8216; 2-oxoisovalerate dehydrogenase E1 component subunit beta: SAPIO_CDS10565, SAPIO_CDS8104.
  1,4-beta-D-Mannan <=> D-Mannose. 1,4-beta-D-Mannan + (n-1) H2O <=> n D-Mannose (R01332, EC 3.2.1.78). Catalysed by mannan endo-1,4-beta-mannosidase: SAPIO_CDS2290, SAPIO_CDS3080, SAPIO_CDS5712.
  Formate <=> CO2. Formate + NAD+ <=> H+ + CO2 + NADH (R00519, EC 1.17.1.9). Catalysed by formate dehydrogenase: SAPIO_CDS0320.
  Formate <=> Oxalate. Oxalate <=> Formate + CO2 (R00522, EC 4.1.1.2). Catalysed by oxalate decarboxylase: SAPIO_CDS8697.
  Oxalate <=> Oxalyl-CoA. ATP + Oxalate + CoA <=> AMP + Diphosphate + Oxalyl-CoA (R01558, EC 6.2.1.8). Catalysed by oxalate---CoA ligase: SAPIO_CDS10783.
  Nitric oxide <=> Nitrous oxide. 2 Nitric oxide + NADH + H+ <=> Nitrous oxide + NAD+ + H2O (R02492, EC 1.7.1.14). Catalysed by fungal nitric oxide reductase: SAPIO_CDS4621.
  Nitric oxide <=> Nitrous oxide. 2 Nitric oxide + NADPH + H+ <=> Nitrous oxide + NADP+ + H2O (R09446, EC 1.7.1.14). Catalysed by fungal nitric oxide reductase: SAPIO_CDS4621.
  Nitric oxide <=> Nitrous oxide. Nitric oxide + Azide <=> Nitrous oxide + Nitrogen (R09808, EC 1.7.1.14). Catalysed by fungal nitric oxide reductase: SAPIO_CDS4621.
  Nitric oxide <=> Nitrous oxide. Nitric oxide + Ammonia <=> Nitrous oxide + H2O (R09809, EC 1.7.1.14). Catalysed by fungal nitric oxide reductase: SAPIO_CDS4621.
  4-Guanidinobutanamide <=> 4-Guanidinobutanoate. 4-Guanidinobutanamide + H2O <=> 4-Guanidinobutanoate + Ammonia (R03180, EC 3.5.1.4). Catalysed by amidase: SAPIO_CDS0090, SAPIO_CDS0396, SAPIO_CDS0598, SAPIO_CDS1884, SAPIO_CDS2377, SAPIO_CDS2420, SAPIO_CDS2502, SAPIO_CDS8601.
  D-Arginine <=> 5-Guanidino-2-oxopentanoate. D-Arginine + H2O + Oxygen <=> 5-Guanidino-2-oxopentanoate + Ammonia + Hydrogen peroxide (R02923, EC 1.4.3.3). Catalysed by D-amino-acid oxidase: SAPIO_CDS7569.
  Pyridoxal phosphate <=> Pyridoxamine phosphate. Pyridoxamine phosphate + H2O + Oxygen <=> Pyridoxal phosphate + Ammonia + Hydrogen peroxide (R00277, EC 1.4.3.5). Catalysed by pyridoxamine 5'-phosphate oxidase: SAPIO_CDS7514.
  Pyridoxamine phosphate <=> Pyridoxamine. ATP + Pyridoxamine <=> ADP + Pyridoxamine phosphate (R02493, EC 2.7.1.35). Catalysed by pyridoxine kinase: SAPIO_CDS3143.
  D-Gluconic acid <=> D-Glucono-1,5-lactone. D-Glucono-1,5-lactone + H2O <=> D-Gluconic acid (R01519, EC 3.1.1.17). Catalysed by gluconolactonase: SAPIO_CDS4844.
  D-Gluconic acid <=> 6-Phospho-D-gluconate. ATP + D-Gluconic acid <=> ADP + 6-Phospho-D-gluconate (R01737, EC 2.7.1.12). Catalysed by gluconokinase: SAPIO_CDS3504.
  2-Dehydro-3-deoxy-D-gluconate <=> (4S)-4,6-Dihydroxy-2,5-dioxohexanoate. 2-Dehydro-3-deoxy-D-gluconate + NAD+ <=> (4S)-4,6-Dihydroxy-2,5-dioxohexanoate + NADH + H+ (R01542, EC 1.1.1.127). Catalysed by 2-dehydro-3-deoxy-D-gluconate 5-dehydrogenase: SAPIO_CDS5115.
  O-Phospho-L-serine <=> L-Cysteine. O-Phospho-L-serine + Hydrogen sulfide <=> L-Cysteine + Orthophosphate (R07274, EC 2.5.1.47). Catalysed by cysteine synthase: SAPIO_CDS5753.
  Thiamine <=> 5-(2-Hydroxyethyl)-4-methylthiazole + 4-Amino-5-hydroxymethyl-2-methylpyrimidine. Thiamine + H2O <=> 4-Amino-5-hydroxymethyl-2-methylpyrimidine + 5-(2-Hydroxyethyl)-4-methylthiazole + H+ (R02133, EC 3.5.99.2). Catalysed by hydroxymethylpyrimidine/phosphomethylpyrimidine kinase / thiaminase: SAPIO_CDS2124.
  4-Amino-5-aminomethyl-2-methylpyrimidine <=> 4-Amino-5-hydroxymethyl-2-methylpyrimidine. 4-Amino-5-aminomethyl-2-methylpyrimidine + H2O <=> 4-Amino-5-hydroxymethyl-2-methylpyrimidine + Ammonia (R09993, EC 3.5.99.2). Catalysed by hydroxymethylpyrimidine/phosphomethylpyrimidine kinase / thiaminase: SAPIO_CDS2124.
  Androstenedione <=> 5alpha-Androstane-3,17-dione. 5alpha-Androstane-3,17-dione + NADP+ <=> Androstenedione + NADPH + H+ (R10242, EC 1.3.1.22). Catalysed by 3-oxo-5-alpha-steroid 4-dehydrogenase 3 / polyprenol reductase: SAPIO_CDS5846.
  Estrone <=> Estradiol-17beta. Estradiol-17beta + NAD+ <=> Estrone + NADH + H+ (R02352, EC 1.1.1.62). Catalysed by 17beta-estradiol 17-dehydrogenase / very-long-chain 3-oxoacyl-CoA reductase: SAPIO_CDS8465.
  Estriol <=> 16alpha-Hydroxyestrone. Estriol + NAD+ <=> 16alpha-Hydroxyestrone + NADH + H+ (R04681, EC 1.1.1.62). Catalysed by 17beta-estradiol 17-dehydrogenase / very-long-chain 3-oxoacyl-CoA reductase: SAPIO_CDS8465.
  Estriol <=> 16alpha-Hydroxyestrone. Estriol + NADP+ <=> 16alpha-Hydroxyestrone + NADPH + H+ (R04682, EC 1.1.1.62). Catalysed by 17beta-estradiol 17-dehydrogenase / very-long-chain 3-oxoacyl-CoA reductase: SAPIO_CDS8465.
  Estrone <=> Estradiol-17beta. Estradiol-17beta + NADP+ <=> Estrone + NADPH + H+ (R02353, EC 1.1.1.62). Catalysed by 17beta-estradiol 17-dehydrogenase / very-long-chain 3-oxoacyl-CoA reductase: SAPIO_CDS8465.
  dTMP <=> dTDP. dTDP + H2O <=> dTMP + Orthophosphate (R02092, EC 3.6.1.5). Catalysed by Golgi apyrase: SAPIO_CDS0867.
  dTDP <=> dTTP. dTTP + H2O <=> dTDP + Orthophosphate (R02095, EC 3.6.1.5). Catalysed by Golgi apyrase: SAPIO_CDS0867.
  dTTP <=> dTMP. dTTP + H2O <=> dTMP + Diphosphate (R11323, EC 3.6.1.-). Catalysed by nucleoside triphosphate pyrophosphatase: SAPIO_CDS5480.
  8-Amino-7-oxononanoate <=> 7,8-Diaminononanoate. Spermidine + 8-Amino-7-oxononanoate <=> N-(3-Aminopropyl)-4-aminobutanal + 7,8-Diaminononanoate (R13517, EC 2.6.1.127). Catalysed by bifunctional dethiobiotin synthetase / spermidine---8-amino-7-oxononanoate transaminase: SAPIO_CDS9256.
  7,8-Diaminononanoate <=> 8-Amino-7-(carboxyamino)nonanoate. 7,8-Diaminononanoate + CO2 <=> 8-Amino-7-(carboxyamino)nonanoate (R12933, EC 6.3.3.3). Catalysed by bifunctional dethiobiotin synthetase / spermidine---8-amino-7-oxononanoate transaminase: SAPIO_CDS9256.
  Biotin <=> Biotinyl-5'-AMP. ATP + Biotin <=> Diphosphate + Biotinyl-5'-AMP (R01074, EC 6.3.4.10, 6.3.4.11, 6.3.4.15, 6.3.4.9). Catalysed by biotin---protein ligase: SAPIO_CDS6266.
  Biotinyl-5'-AMP <=> Holo-[carboxylase]. Biotinyl-5'-AMP + Apo-[carboxylase] <=> AMP + Holo-[carboxylase] (R05145, EC 6.3.4.10, 6.3.4.11, 6.3.4.15, 6.3.4.9). Catalysed by biotin---protein ligase: SAPIO_CDS6266.
  Urea <=> HCO3-. Urea + 2 H2O <=> HCO3- + 2 Ammonia (R13420, EC 3.5.1.5). Catalysed by urease: SAPIO_CDS5483.
  HCO3- <=> CO2. HCO3- + H+ <=> CO2 + H2O (R10092, EC 4.2.1.1). Catalysed by carbonic anhydrase: SAPIO_CDS10377, SAPIO_CDS10865.
  ADP-glucose <=> D-Glucose 1-phosphate. ADP-glucose + H2O <=> AMP + D-Glucose 1-phosphate (R00951, EC 3.6.1.21). Catalysed by ADP-sugar diphosphatase: SAPIO_CDS10098.
  Starch <=> alpha-D-Glucose. Starch + H2O <=> D-Glucose + Starch (R01790, EC 3.2.1.3). Catalysed by glucoamylase: SAPIO_CDS2834, SAPIO_CDS4610.
  Starch <=> Dextrin. Starch <=> Dextrin + Maltose (R02112, EC 3.2.1.1). Catalysed by alpha-amylase: SAPIO_CDS6523.
  Maltodextrin <=> Maltose. Maltodextrin + H2O <=> Maltose (R11262, EC 3.2.1.1). Catalysed by alpha-amylase: SAPIO_CDS6523.
  Maltose <=> D-Glucose. Maltose + H2O <=> 2 D-Glucose (R00028, EC 3.2.1.20). Catalysed by alpha-glucosidase: SAPIO_CDS1843, SAPIO_CDS6163.
  6-Pyruvoyltetrahydropterin <=> 6-Lactoyl-5,6,7,8-tetrahydropterin. 6-Lactoyl-5,6,7,8-tetrahydropterin + NADP+ <=> 6-Pyruvoyltetrahydropterin + NADPH + H+ (R04285, EC 1.1.1.184). Catalysed by carbonyl reductase 1: SAPIO_CDS1598.
  7,8-Dihydrobiopterin <=> Sepiapterin. 7,8-Dihydrobiopterin + NADP+ <=> Sepiapterin + NADPH + H+ (R02975, EC 1.1.1.184). Catalysed by carbonyl reductase 1: SAPIO_CDS1598.
  Naringenin <=> Naringenin 7-O-beta-D-glucoside. Naringenin 7-O-beta-D-glucoside + H2O <=> Naringenin + beta-D-Glucose (R13081, EC 3.2.1.21). Catalysed by beta-glucosidase: SAPIO_CDS10749, SAPIO_CDS1581, SAPIO_CDS1909, SAPIO_CDS2251, SAPIO_CDS2318, SAPIO_CDS2447, SAPIO_CDS4809, SAPIO_CDS5274, SAPIO_CDS5616, SAPIO_CDS5870, SAPIO_CDS6338.
  Tyramine <=> 4-Hydroxyphenylacetaldehyde. Tyramine + H2O + Oxygen <=> 4-Hydroxyphenylacetaldehyde + Ammonia + Hydrogen peroxide (R02382, EC 1.4.3.21). Catalysed by primary-amine oxidase: SAPIO_CDS10095, SAPIO_CDS10585, SAPIO_CDS1960, SAPIO_CDS4746, SAPIO_CDS5257, SAPIO_CDS7962, SAPIO_CDS7980.
  Very-long-chain acyl-CoA <=> Very-long-chain trans-2,3-dehydroacyl-CoA. Very-long-chain acyl-CoA + NADP+ <=> Very-long-chain trans-2,3-dehydroacyl-CoA + NADPH + H+ (R10828, EC 1.3.1.93). Catalysed by very-long-chain enoyl-CoA reductase: SAPIO_CDS0152.
  1,3-Diaminopropane <=> 3-Aminopropanal. 1,3-Diaminopropane + Oxygen + H2O <=> 3-Aminopropanal + Ammonia + Hydrogen peroxide (R03139, EC 1.4.3.21). Catalysed by primary-amine oxidase: SAPIO_CDS10095, SAPIO_CDS10585, SAPIO_CDS1960, SAPIO_CDS4746, SAPIO_CDS5257, SAPIO_CDS7962, SAPIO_CDS7980.
  (S)-4-Hydroxymandelonitrile <=> Dhurrin. Dhurrin + H2O <=> (S)-4-Hydroxymandelonitrile + beta-D-Glucose (R10035, EC 3.2.1.21). Catalysed by beta-glucosidase: SAPIO_CDS2960; beta-glucosidase: SAPIO_CDS10749, SAPIO_CDS1581, SAPIO_CDS1909, SAPIO_CDS2251, SAPIO_CDS2318, SAPIO_CDS2447, SAPIO_CDS4809, SAPIO_CDS5274, SAPIO_CDS5616, SAPIO_CDS5870, SAPIO_CDS6338.
  Sphinganine <=> Sphinganine 1-phosphate. ATP + Sphinganine <=> ADP + Sphinganine 1-phosphate (R02976, EC 2.7.1.91). Catalysed by sphingosine kinase: SAPIO_CDS0061.
  Sphinganine 1-phosphate <=> Ethanolamine phosphate. Sphinganine 1-phosphate <=> Ethanolamine phosphate + Hexadecanal (R02464, EC 4.1.2.27). Catalysed by sphinganine-1-phosphate aldolase: SAPIO_CDS1051.
  Sphinganine <=> Dihydroceramide. Dihydroceramide + H2O <=> Fatty acid + Sphinganine (R06518, EC 3.5.1.23). Catalysed by dihydroceramidase: SAPIO_CDS8257; neutral ceramidase: SAPIO_CDS2671, SAPIO_CDS8210.
  Dihydroceramide <=> Phytoceramide. Dihydroceramide + 2 Ferrocytochrome b5 + Oxygen + 2 H+ <=> Phytoceramide + 2 Ferricytochrome b5 + H2O (R06526, EC 1.14.18.5). Catalysed by sphinganine C4-monooxygenase: SAPIO_CDS5739.
  Sphinganine <=> Sphinganine 1-phosphate. Sphinganine 1-phosphate + H2O <=> Sphinganine + Orthophosphate (R06520, EC 3.1.3.4, 3.1.3.-). Catalysed by dihydrosphingosine 1-phosphate phosphatase: SAPIO_CDS0940.
  Sphinganine <=> Phytosphingosine. Sphinganine + 2 Ferrocytochrome b5 + Oxygen + 2 H+ <=> Phytosphingosine + 2 Ferricytochrome b5 + H2O (R06525, EC 1.14.18.5). Catalysed by sphinganine C4-monooxygenase: SAPIO_CDS5739.
  Phytosphingosine <=> Phytoceramide. C26-CoA + Phytosphingosine <=> CoA + Phytoceramide (R06527, EC 2.3.1.297). Catalysed by very-long-chain ceramide synthase: SAPIO_CDS10093, SAPIO_CDS7803.
  Phytosphingosine <=> Phytoceramide. Phytoceramide + H2O <=> Fatty acid + Phytosphingosine (R06528, EC 3.5.1.23). Catalysed by neutral ceramidase: SAPIO_CDS2671, SAPIO_CDS8210.
  N-Acylsphingosine <=> Sphingomyelin. Sphingomyelin + H2O <=> N-Acylsphingosine + Choline phosphate (R02541, EC 3.1.4.12). Catalysed by sphingomyelin phosphodiesterase: SAPIO_CDS9634; sphingomyelin phosphodiesterase 2: SAPIO_CDS3054.
  S-(Hydroxymethyl)glutathione <=> S-Formylglutathione. S-(Hydroxymethyl)glutathione + NAD+ <=> S-Formylglutathione + NADH + H+ (R06983, EC 1.1.1.284). Catalysed by S-(hydroxymethyl)glutathione dehydrogenase / alcohol dehydrogenase: SAPIO_CDS8626.
  S-Formylglutathione <=> Formate. S-Formylglutathione + H2O <=> Formate + Glutathione (R00527, EC 3.1.2.12). Catalysed by S-formylglutathione hydrolase: SAPIO_CDS5813.
  Dopamine <=> 3,4-Dihydroxyphenylacetaldehyde. Dopamine + H2O + Oxygen <=> 3,4-Dihydroxyphenylacetaldehyde + Ammonia + Hydrogen peroxide (R04300, EC 1.4.3.21). Catalysed by primary-amine oxidase: SAPIO_CDS10095, SAPIO_CDS10585, SAPIO_CDS1960, SAPIO_CDS4746, SAPIO_CDS5257, SAPIO_CDS7962, SAPIO_CDS7980.
  5-Oxoproline <=> L-Glutamate. ATP + 5-Oxoproline + 2 H2O <=> ADP + Orthophosphate + L-Glutamate (R00251, EC 3.5.2.9). Catalysed by 5-oxoprolinase (ATP-hydrolysing): SAPIO_CDS0273, SAPIO_CDS2722, SAPIO_CDS6603.
  Propanoate <=> Propanoyl-CoA. ATP + Propanoate + CoA <=> AMP + Diphosphate + Propanoyl-CoA (R00925, EC 6.2.1.1, 6.2.1.17). Catalysed by acetyl-CoA synthetase: SAPIO_CDS1102; propionyl-CoA synthetase: SAPIO_CDS10605, SAPIO_CDS8520.
  D-Tagatose 6-phosphate <=> D-Tagatose 1,6-bisphosphate. D-Tagatose 6-phosphate + ATP <=> D-Tagatose 1,6-bisphosphate + ADP (R03236, EC 2.7.1.11). Catalysed by 6-phosphofructokinase 1: SAPIO_CDS9854.
  D-Tagatose 6-phosphate <=> D-Tagatose 1,6-bisphosphate. CTP + D-Tagatose 6-phosphate <=> CDP + D-Tagatose 1,6-bisphosphate (R03237, EC 2.7.1.11). Catalysed by 6-phosphofructokinase 1: SAPIO_CDS9854.
  D-Tagatose 6-phosphate <=> D-Tagatose 1,6-bisphosphate. UTP + D-Tagatose 6-phosphate <=> UDP + D-Tagatose 1,6-bisphosphate (R03238, EC 2.7.1.11). Catalysed by 6-phosphofructokinase 1: SAPIO_CDS9854.
  D-Tagatose 6-phosphate <=> D-Tagatose 1,6-bisphosphate. ITP + D-Tagatose 6-phosphate <=> IDP + D-Tagatose 1,6-bisphosphate (R03239, EC 2.7.1.11). Catalysed by 6-phosphofructokinase 1: SAPIO_CDS9854.
  myo-Inositol 4-phosphate <=> myo-Inositol. myo-Inositol 4-phosphate + H2O <=> myo-Inositol + Orthophosphate (R01186, EC 3.1.3.25). Catalysed by myo-inositol-1(or 4)-monophosphatase: SAPIO_CDS4042.
  D-myo-Inositol 1,4,5-trisphosphate <=> 1D-myo-Inositol 1,4,5,6-tetrakisphosphate. ATP + D-myo-Inositol 1,4,5-trisphosphate <=> ADP + 1D-myo-Inositol 1,4,5,6-tetrakisphosphate (R05800, EC 2.7.1.151). Catalysed by inositol-polyphosphate multikinase: SAPIO_CDS7379.
  1D-myo-Inositol 1,4,5,6-tetrakisphosphate <=> 1D-myo-Inositol 1,3,4,5,6-pentakisphosphate. ATP + 1D-myo-Inositol 1,4,5,6-tetrakisphosphate <=> ADP + 1D-myo-Inositol 1,3,4,5,6-pentakisphosphate (R05801, EC 2.7.1.151). Catalysed by inositol-polyphosphate multikinase: SAPIO_CDS7379.
  Glycerone <=> Glycerol. Glycerol + NADP+ <=> Glycerone + NADPH + H+ (R01039, EC 1.1.1.156). Catalysed by glycerol 2-dehydrogenase (NADP+): SAPIO_CDS0080, SAPIO_CDS4476, SAPIO_CDS5111.
  4-Aminobutyraldehyde <=> 4-Aminobutanoate. 4-Aminobutyraldehyde + NADP+ + H2O <=> 4-Aminobutanoate + NADPH + H+ (R01986, EC 1.2.1.3). Catalysed by aldehyde dehydrogenase (NAD+): SAPIO_CDS10584, SAPIO_CDS1865, SAPIO_CDS2331, SAPIO_CDS5016, SAPIO_CDS5782, SAPIO_CDS6636, SAPIO_CDS6761, SAPIO_CDS7761, SAPIO_CDS7956, SAPIO_CDS7977, SAPIO_CDS9267.
  4-Aminobutyraldehyde <=> 4-Aminobutanoate. 4-Aminobutyraldehyde + NAD+ + H2O <=> 4-Aminobutanoate + NADH + H+ (R02549, EC 1.2.1.3). Catalysed by aldehyde dehydrogenase (NAD+): SAPIO_CDS10584, SAPIO_CDS1865, SAPIO_CDS2331, SAPIO_CDS5016, SAPIO_CDS5782, SAPIO_CDS6636, SAPIO_CDS6761, SAPIO_CDS7761, SAPIO_CDS7956, SAPIO_CDS7977, SAPIO_CDS9267.
  N-Methylputrescine <=> 1-Methylpyrrolinium. N-Methylputrescine + Oxygen + H+ <=> 1-Methylpyrrolinium + Hydrogen peroxide + Ammonia (R04027, EC 1.4.3.21). Catalysed by primary-amine oxidase: SAPIO_CDS10095, SAPIO_CDS10585, SAPIO_CDS1960, SAPIO_CDS4746, SAPIO_CDS5257, SAPIO_CDS7962, SAPIO_CDS7980.
  5-Hydroxy-L-tryptophan <=> 5-Hydroxy-N-formylkynurenine. 5-Hydroxy-L-tryptophan + Oxygen <=> 5-Hydroxy-N-formylkynurenine (R02702, EC 1.13.11.52). Catalysed by indoleamine 2,3-dioxygenase: SAPIO_CDS10590, SAPIO_CDS9355.
  5-Hydroxy-N-formylkynurenine <=> 5-Hydroxykynurenine. 5-Hydroxy-N-formylkynurenine + H2O <=> 5-Hydroxykynurenine + Formate (R04911, EC 3.5.1.9). Catalysed by kynurenine formamidase: SAPIO_CDS10409.
  3,4-Dihydroxymandelaldehyde <=> 3,4-Dihydroxyphenylethyleneglycol. 3,4-Dihydroxyphenylethyleneglycol + NAD+ <=> 3,4-Dihydroxymandelaldehyde + NADH + H+ (R04880, EC 1.1.1.1). Catalysed by S-(hydroxymethyl)glutathione dehydrogenase / alcohol dehydrogenase: SAPIO_CDS8626; alcohol dehydrogenase, propanol-preferring: SAPIO_CDS0266, SAPIO_CDS1853, SAPIO_CDS4226, SAPIO_CDS6592, SAPIO_CDS6738, SAPIO_CDS6763.
  L-Glutamate 5-semialdehyde <=> L-Glutamate. L-Glutamate 5-semialdehyde + NAD+ + H2O <=> L-Glutamate + NADH + H+ (R00245, EC 1.2.1.88). Catalysed by 1-pyrroline-5-carboxylate dehydrogenase: SAPIO_CDS3084.
  Arabinan <=> L-Arabinose. Arabinan + H2O <=> Arabinan + L-Arabinose (R01762, EC 3.2.1.55). Catalysed by alpha-L-arabinofuranosidase: SAPIO_CDS6159, SAPIO_CDS8272.
  Lactose <=> alpha-D-Glucose + D-Galactose. Lactose + H2O <=> alpha-D-Glucose + D-Galactose (R01678, EC 3.2.1.23). Catalysed by beta-galactosidase: SAPIO_CDS9061.
  1-Alkyl-2-acylglycerol <=> 1-Alkyl-2-acylglycerophosphoethanolamine. CDP-ethanolamine + 1-Alkyl-2-acylglycerol <=> CMP + 1-Alkyl-2-acylglycerophosphoethanolamine (R06364, EC 2.7.8.1). Catalysed by ethanolaminephosphotransferase: SAPIO_CDS5139, SAPIO_CDS5479.
  sn-Glycerol 3-phosphate <=> Glycerol. sn-Glycerol 3-phosphate + H2O <=> Glycerol + Orthophosphate (R00841, EC 3.1.3.21). Catalysed by glycerol-1-phosphatase: SAPIO_CDS3677.
  sn-Glycerol 3-phosphate <=> Glycerone phosphate. sn-Glycerol 3-phosphate + NAD+ <=> Glycerone phosphate + NADH + H+ (R00842, EC 1.1.1.8). Catalysed by glycerol-3-phosphate dehydrogenase (NAD+): SAPIO_CDS0681.
  sn-Glycerol 3-phosphate <=> Glycerol. ATP + Glycerol <=> ADP + sn-Glycerol 3-phosphate (R00847, EC 2.7.1.30). Catalysed by glycerol kinase: SAPIO_CDS4247, SAPIO_CDS8148.
  sn-Glycerol 3-phosphate <=> Glycerone phosphate. sn-Glycerol 3-phosphate + FAD <=> Glycerone phosphate + FADH2 (R00848, EC 1.1.5.3). Catalysed by glycerol-3-phosphate dehydrogenase: SAPIO_CDS3902.
  1-Acyl-sn-glycerol 3-phosphate <=> Acylglycerone phosphate. 1-Acyl-sn-glycerol 3-phosphate + NADP+ <=> Acylglycerone phosphate + NADPH + H+ (R02756, EC 1.1.1.101). Catalysed by 1-acylglycerone phosphate reductase: SAPIO_CDS7544, SAPIO_CDS8086, SAPIO_CDS9381.
  O-Alkylglycerone phosphate <=> 1-Alkyl-sn-glycero-3-phosphate. 1-Alkyl-sn-glycero-3-phosphate + NADP+ <=> O-Alkylglycerone phosphate + NADPH + H+ (R04360, EC 1.1.1.101). Catalysed by 1-acylglycerone phosphate reductase: SAPIO_CDS7544, SAPIO_CDS8086, SAPIO_CDS9381.
  2-Acetyl-1-alkyl-sn-glycero-3-phosphocholine <=> 1-Organyl-2-lyso-sn-glycero-3-phosphocholine. Acetyl-CoA + 1-Organyl-2-lyso-sn-glycero-3-phosphocholine <=> CoA + 2-Acetyl-1-alkyl-sn-glycero-3-phosphocholine (R03437, EC 2.3.1.67). Catalysed by lysophospholipid acyltransferase: SAPIO_CDS3018.
  1-Organyl-2-lyso-sn-glycero-3-phosphocholine <=> 1-Radyl-2-acyl-sn-glycero-3-phosphocholine. 1-Radyl-2-acyl-sn-glycero-3-phosphocholine + H2O <=> 1-Organyl-2-lyso-sn-glycero-3-phosphocholine + Carboxylate (R07387, EC 3.1.1.4). Catalysed by TAG lipase / steryl ester hydrolase / phospholipase A2 / LPA acyltransferase: SAPIO_CDS4382.
  2-Acetyl-1-alkyl-sn-glycero-3-phosphocholine <=> 1-Organyl-2-lyso-sn-glycero-3-phosphocholine. 2-Acetyl-1-alkyl-sn-glycero-3-phosphocholine + H2O <=> 1-Organyl-2-lyso-sn-glycero-3-phosphocholine + Acetate (R04452, EC 3.1.1.47). Catalysed by platelet-activating factor acetylhydrolase IB subunit alpha: SAPIO_CDS5080.
  1,2-Diacyl-sn-glycerol <=> Triacylglycerol. Phospholipid + 1,2-Diacyl-sn-glycerol <=> Lysophospholipid + Triacylglycerol (R05333, EC 2.3.1.158). Catalysed by phospholipid:diacylglycerol acyltransferase: SAPIO_CDS4514.
  N-Acetyl-D-glucosamine 6-phosphate <=> D-Glucosamine 6-phosphate. N-Acetyl-D-glucosamine 6-phosphate + H2O <=> D-Glucosamine 6-phosphate + Acetate (R02059, EC 3.5.1.25). Catalysed by N-acetylglucosamine-6-phosphate deacetylase: SAPIO_CDS9084.
  cis-4-Hydroxy-D-proline <=> 1-Pyrroline-4-hydroxy-2-carboxylate. cis-4-Hydroxy-D-proline + Oxygen <=> 1-Pyrroline-4-hydroxy-2-carboxylate + Hydrogen peroxide (R04221, EC 1.4.3.3). Catalysed by D-amino-acid oxidase: SAPIO_CDS7569.
  Methanol <=> Formaldehyde. Methanol + Oxygen <=> Formaldehyde + Hydrogen peroxide (R00608, EC 1.1.3.13). Catalysed by alcohol oxidase: SAPIO_CDS2494, SAPIO_CDS4124, SAPIO_CDS9833.
  Phytic acid <=> D-myo-Inositol 1,2,4,5,6-pentakisphosphate. Phytic acid + H2O <=> D-myo-Inositol 1,2,4,5,6-pentakisphosphate + Orthophosphate (R03371, EC 3.1.3.8). Catalysed by 3-phytase: SAPIO_CDS8497.
  Phytic acid <=> 1-Diphosinositol pentakisphosphate. ATP + Phytic acid <=> ADP + 1-Diphosinositol pentakisphosphate (R05799, EC 2.7.4.24). Catalysed by inositol-hexakisphosphate/diphosphoinositol-pentakisphosphate 1-kinase: SAPIO_CDS7158.
  1-Diphosinositol pentakisphosphate <=> 1D-myo-Inositol 1,5-bis(diphosphate) 2,3,4,6-tetrakisphosphate. ATP + 1-Diphosinositol pentakisphosphate <=> ADP + 1D-myo-Inositol 1,5-bis(diphosphate) 2,3,4,6-tetrakisphosphate (R10548, EC 2.7.4.21). Catalysed by inositol-hexakisphosphate 5-kinase: SAPIO_CDS1122.
  Phytic acid <=> 5-PP-InsP5. ATP + Phytic acid <=> ADP + 5-PP-InsP5 (R09087, EC 2.7.4.21). Catalysed by inositol-hexakisphosphate 5-kinase: SAPIO_CDS1122.
  5-PP-InsP5 <=> 1D-myo-Inositol 1,5-bis(diphosphate) 2,3,4,6-tetrakisphosphate. ATP + 5-PP-InsP5 <=> ADP + 1D-myo-Inositol 1,5-bis(diphosphate) 2,3,4,6-tetrakisphosphate (R08964, EC 2.7.4.24). Catalysed by inositol-hexakisphosphate/diphosphoinositol-pentakisphosphate 1-kinase: SAPIO_CDS7158.
  Globotriaosylceramide <=> Globoside. H2O + Globoside <=> N-Acetyl-D-galactosamine + Globotriaosylceramide (R05963, EC 3.2.1.52). Catalysed by hexosaminidase: SAPIO_CDS3622.
  GM3 <=> GM2. GM2 + H2O <=> GM3 + N-Acetyl-D-galactosamine (R06004, EC 3.2.1.52). Catalysed by hexosaminidase: SAPIO_CDS3622.
  Pectate <=> 4-(4-Deoxy-alpha-D-gluc-4-enuronosyl)-D-galacturonate. Pectate <=> 4-(4-Deoxy-alpha-D-gluc-4-enuronosyl)-D-galacturonate + Pectate (R02361, EC 4.2.2.2). Catalysed by pectate lyase: SAPIO_CDS4381.
  Phosphatidylethanolamine <=> Phosphatidate. Phosphatidylethanolamine + H2O <=> Ethanolamine + Phosphatidate (R02051, EC 3.1.4.4). Catalysed by phospholipase D1/2: SAPIO_CDS10848, SAPIO_CDS6917, SAPIO_CDS7362.
  CDP-diacylglycerol <=> Phosphatidylglycerophosphate. CDP-diacylglycerol + sn-Glycerol 3-phosphate <=> CMP + Phosphatidylglycerophosphate (R01801, EC 2.7.8.5). Catalysed by CDP-diacylglycerol---glycerol-3-phosphate 3-phosphatidyltransferase: SAPIO_CDS8349.
  Phosphatidylglycerophosphate <=> Phosphatidylglycerol. Phosphatidylglycerophosphate + H2O <=> Phosphatidylglycerol + Orthophosphate (R02029, EC 3.1.3.27). Catalysed by phosphatidylglycerophosphatase: SAPIO_CDS9522.
  CDP-diacylglycerol + Phosphatidylglycerol <=> Cardiolipin. Phosphatidylglycerol + CDP-diacylglycerol <=> Cardiolipin + CMP (R02030, EC 2.7.8.41). Catalysed by cardiolipin synthase (CMP-forming): SAPIO_CDS3014.
  D-Glucose 6-phosphate <=> D-Glucose. ATP + D-Glucose <=> ADP + D-Glucose 6-phosphate (R00299, EC 2.7.1.1). Catalysed by hexokinase: SAPIO_CDS3345, SAPIO_CDS5192, SAPIO_CDS9087.
  D-Glucose 6-phosphate <=> D-Fructose 6-phosphate (R00771, EC 5.3.1.9). Catalysed by glucose-6-phosphate isomerase: SAPIO_CDS8485.
  D-Glucose 6-phosphate <=> 1D-myo-Inositol 3-phosphate (R07324, EC 5.5.1.4). Catalysed by myo-inositol-1-phosphate synthase: SAPIO_CDS2716.
  D-Ornithine <=> 5-Amino-2-oxopentanoic acid. D-Ornithine + H2O + Oxygen <=> 5-Amino-2-oxopentanoic acid + Ammonia + Hydrogen peroxide (R02457, EC 1.4.3.3). Catalysed by D-amino-acid oxidase: SAPIO_CDS7569.
  D-Ornithine <=> D-Arginine. D-Arginine + H2O <=> D-Ornithine + Urea (R02458, EC 3.5.3.10). Catalysed by guanidinobutyrase / D-arginase: SAPIO_CDS10534, SAPIO_CDS4187.
  Lactosylceramide <=> Glucosylceramide. Lactosylceramide + H2O <=> Glucosylceramide + D-Galactose (R03355, EC 3.2.1.23). Catalysed by beta-galactosidase: SAPIO_CDS9061.
  Lactosylceramide sulfate <=> Gangliotriaosylceramide-II3 sulfate. Gangliotriaosylceramide-II3 sulfate + H2O <=> Lactosylceramide sulfate + N-Acetyl-D-galactosamine (R12963, EC 3.2.1.52). Catalysed by hexosaminidase: SAPIO_CDS3622.
  Glutathione <=> Cys-Gly. Glutathione + H2O <=> Cys-Gly + L-Glutamate (R00494, EC 3.4.19.13). Catalysed by gamma-glutamyltranspeptidase / glutathione hydrolase: SAPIO_CDS6026, SAPIO_CDS8577.
  Cys-Gly <=> Glycine + L-Cysteine. Cys-Gly + H2O <=> L-Cysteine + Glycine (R00899, EC 3.4.13.-). Catalysed by Cys-Gly metallodipeptidase DUG1: SAPIO_CDS10673.
  Glutathione <=> (5-L-Glutamyl)-L-amino acid. Glutathione + L-Amino acid <=> Cys-Gly + (5-L-Glutamyl)-L-amino acid (R01262, EC 2.3.2.2). Catalysed by gamma-glutamyltranspeptidase / glutathione hydrolase: SAPIO_CDS6026, SAPIO_CDS8577.
  Glutathione <=> R-S-Glutathione. RX + Glutathione <=> Halide + R-S-Glutathione (R03522, EC 2.5.1.18). Catalysed by glutathione S-transferase: SAPIO_CDS0487, SAPIO_CDS10746, SAPIO_CDS1688, SAPIO_CDS2150, SAPIO_CDS2368, SAPIO_CDS5973, SAPIO_CDS8707, SAPIO_CDS9239.
  R-S-Glutathione <=> R-S-Cysteinylglycine. R-S-Glutathione + H2O <=> R-S-Cysteinylglycine + L-Glutamate (R03916, EC 2.3.2.2). Catalysed by gamma-glutamyltranspeptidase / glutathione hydrolase: SAPIO_CDS6026, SAPIO_CDS8577.
  R-S-Cysteinylglycine <=> S-Substituted L-cysteine. R-S-Cysteinylglycine + H2O <=> S-Substituted L-cysteine + Glycine (R04951, EC 3.4.13.-). Catalysed by Cys-Gly metallodipeptidase DUG1: SAPIO_CDS10673.
  Glutathione disulfide <=> Glutathione. 2 Glutathione + NADP+ <=> Glutathione disulfide + NADPH + H+ (R00115, EC 1.8.1.7). Catalysed by glutathione reductase (NADPH): SAPIO_CDS6039.
  Glutathione <=> 5-Oxoproline + Cys-Gly. Glutathione <=> Cys-Gly + 5-Oxoproline (R11861, EC 4.3.2.7). Catalysed by glutathione-specific gamma-glutamylcyclotransferase: SAPIO_CDS3116.
  Glutathione disulfide <=> Glutathione. 2 Glutathione + ROOH <=> Glutathione disulfide + H2O + ROH (R12578, EC 1.11.1.27). Catalysed by glutaredoxin/glutathione-dependent peroxiredoxin: SAPIO_CDS4353.
  Dolichyl diphosphate <=> Dolichyl phosphate. Dolichyl diphosphate + H2O <=> Dolichyl phosphate + Orthophosphate (R01004, EC 3.6.1.43). Catalysed by dolichyldiphosphatase: SAPIO_CDS10440.
  Nitroalkane <=> Nitrite. Ethylnitronate + Oxygen + Reduced FMN <=> Acetaldehyde + Nitrite + FMN + H2O (R00025, EC 1.13.12.16). Catalysed by nitronate monooxygenase: SAPIO_CDS8710.
  P1,P3-Bis(5'-adenosyl) triphosphate <=> ADP. P1,P3-Bis(5'-adenosyl) triphosphate + H2O <=> ADP + AMP (R00187, EC 3.6.1.29). Catalysed by bis(5'-adenosyl)-triphosphatase: SAPIO_CDS7509.
  L-Asparagine <=> L-Aspartate. L-Asparagine + H2O <=> L-Aspartate + Ammonia (R00485, EC 3.5.1.1). Catalysed by L-asparaginase: SAPIO_CDS7905.
  Nitrile <=> Ammonia. Nitrile + 2 H2O <=> Carboxylate + Ammonia (R00540, EC 3.5.5.1). Catalysed by nitrilase: SAPIO_CDS1124.
  L-Asparagine <=> L-Aspartate. ATP + L-Aspartate + L-Glutamine + H2O <=> AMP + Diphosphate + L-Asparagine + L-Glutamate (R00578, EC 6.3.5.4). Catalysed by asparagine synthase (glutamine-hydrolysing): SAPIO_CDS10807.
  ITP <=> IDP. ITP + H2O <=> IDP + Orthophosphate (R00719, EC 3.6.1.5). Catalysed by Golgi apyrase: SAPIO_CDS0867.
  IDP <=> IMP. IDP + H2O <=> IMP + Orthophosphate (R00961, EC 3.6.1.5). Catalysed by Golgi apyrase: SAPIO_CDS0867.
  ITP <=> IMP. ITP + H2O <=> IMP + Diphosphate (R00720, EC 3.6.1.66). Catalysed by XTP/dITP diphosphohydrolase: SAPIO_CDS8744.
  ITP <=> IDP. ATP + IDP <=> ADP + ITP (R00722, EC 2.7.4.6). Catalysed by nucleoside-diphosphate kinase: SAPIO_CDS8842.
  Ethanol <=> Acetaldehyde. Ethanol + NADP+ <=> Acetaldehyde + NADPH + H+ (R00746, EC 1.1.1.2). Catalysed by alcohol dehydrogenase (NADP+): SAPIO_CDS5988, SAPIO_CDS6399, SAPIO_CDS7828.
  Ethanol <=> Acetaldehyde. Ethanol + NAD+ <=> Acetaldehyde + NADH + H+ (R00754, EC 1.1.1.1). Catalysed by S-(hydroxymethyl)glutathione dehydrogenase / alcohol dehydrogenase: SAPIO_CDS8626; alcohol dehydrogenase, propanol-preferring: SAPIO_CDS0266, SAPIO_CDS1853, SAPIO_CDS4226, SAPIO_CDS6592, SAPIO_CDS6738, SAPIO_CDS6763.
  2-(alpha-Hydroxyethyl)thiamine diphosphate <=> Acetaldehyde. Acetaldehyde + Thiamin diphosphate <=> 2-(alpha-Hydroxyethyl)thiamine diphosphate (R00755, EC 4.1.1.1). Catalysed by pyruvate decarboxylase: SAPIO_CDS4223, SAPIO_CDS4525.
  D-Sorbitol <=> D-Fructose. D-Sorbitol + NAD+ <=> D-Fructose + NADH + H+ (R00875, EC 1.1.1.14). Catalysed by L-iditol 2-dehydrogenase: SAPIO_CDS5112, SAPIO_CDS7064.
  Dolichyl phosphate D-mannose <=> GDP-mannose + Dolichyl phosphate. GDP-mannose + Dolichyl phosphate <=> GDP + Dolichyl phosphate D-mannose (R01009, EC 2.4.1.83). Catalysed by dolichol-phosphate mannosyltransferase: SAPIO_CDS0141; dolichol phosphate-mannose biosynthesis regulatory protein: SAPIO_CDS0229; dolichol-phosphate mannosyltransferase subunit 3: SAPIO_CDS9104.
  D-Ribose <=> D-Ribose 5-phosphate. ATP + D-Ribose <=> ADP + D-Ribose 5-phosphate (R01051, EC 2.7.1.15). Catalysed by ribokinase: SAPIO_CDS10329, SAPIO_CDS7267.
  ADP-ribose <=> D-Ribose 5-phosphate. ADP-ribose + H2O <=> AMP + D-Ribose 5-phosphate (R01054, EC 3.6.1.13, 3.6.1.-). Catalysed by ADP-ribose diphosphatase: SAPIO_CDS10099.
  Nicotinamide-beta-riboside <=> Nicotinamide. Nicotinamide-beta-riboside + H2O <=> Nicotinamide + D-Ribose (R01273, EC 3.2.2.3). Catalysed by uridine nucleosidase: SAPIO_CDS0738.
  Acyl-[acyl-carrier protein] <=> trans-2,3-Dehydroacyl-[acyl-carrier protein]. Acyl-[acyl-carrier protein] + NADP+ <=> trans-2,3-Dehydroacyl-[acyl-carrier protein] + NADPH + H+ (R01404, EC 1.3.1.-). Catalysed by fatty acid synthase subunit beta, fungi type: SAPIO_CDS7371; mitochondrial enoyl-[acyl-carrier protein] reductase / trans-2-enoyl-CoA reductase: SAPIO_CDS9890.
  1,4-beta-D-Xylan <=> D-Xylose. D-Xylose + 1,4-beta-D-Xylan <=> 1,4-beta-D-Xylan + H2O (R01433, EC 3.2.1.37). Catalysed by xylan 1,4-beta-xylosidase: SAPIO_CDS1286, SAPIO_CDS6931, SAPIO_CDS9959.
  D-Xylose <=> Xylitol. Xylitol + NADP+ <=> D-Xylose + NADPH + H+ (R01431, EC 1.1.1.307, 1.1.1.431). Catalysed by D-xylose reductase: SAPIO_CDS7670, SAPIO_CDS9478.
  D-Xylose <=> Xylitol. Xylitol + NAD+ <=> D-Xylose + NADH + H+ (R09477, EC 1.1.1.307, 1.1.1.430). Catalysed by D-xylose reductase: SAPIO_CDS7670, SAPIO_CDS9478.
  Pyridoxal <=> Pyridoxine. Pyridoxine + NADP+ <=> Pyridoxal + NADPH + H+ (R01708, EC 1.1.1.65). Catalysed by pyridoxine 4-dehydrogenase: SAPIO_CDS2013, SAPIO_CDS3178.
  Pyridoxal <=> Pyridoxamine. Pyridoxamine + H2O + Oxygen <=> Pyridoxal + Ammonia + Hydrogen peroxide (R01710, EC 1.4.3.5). Catalysed by pyridoxamine 5'-phosphate oxidase: SAPIO_CDS7514.
  Pyridoxal <=> Pyridoxine. Pyridoxine + Oxygen <=> Pyridoxal + Hydrogen peroxide (R01711, EC 1.4.3.5). Catalysed by pyridoxamine 5'-phosphate oxidase: SAPIO_CDS7514.
  (R)-S-Lactoylglutathione <=> (R)-Lactate. (R)-S-Lactoylglutathione + H2O <=> Glutathione + (R)-Lactate (R01736, EC 3.1.2.6). Catalysed by hydroxyacylglutathione hydrolase: SAPIO_CDS10426.
